180_genome (pavan-kumar-s/community_modelling): L-isoleucine biosynthesis V
Organism: an organism or community that the file does not name
6 reactions and 1 gene.

- ATP + CoA + Acetate => PPi + H+ + AMP + Acetyl-CoA in the cytosol. Acetate:CoA ligase (AMP-forming) (EC 6.2.1.1), no gene assigned.
- ATP + Acetate => PPi + Acetyl adenylate in the cytosol. ATP:acetate adenylyltransferase (EC 6.2.1.1), no gene assigned.
- CoA + Acetyl adenylate => H+ + AMP + Acetyl-CoA in the cytosol. acetyl adenylate:CoA acetyltransferase (EC 6.2.1.1), no gene assigned.
- 2-Oxoglutarate + L-Leucine <=> L-Glutamate + 4MOP in the cytosol. L-Leucine:2-oxoglutarate aminotransferase (EC 2.6.1.42), encoded by NODE_1_1031258_1030212.
- 2-Oxoglutarate + L-Valine <=> L-Glutamate + 3-Methyl-2-oxobutanoate in the cytosol. L-Valine:2-oxoglutarate aminotransferase (EC 2.6.1.42), encoded by NODE_1_1031258_1030212.
- 2-Oxoglutarate + L-Isoleucine <=> L-Glutamate + 3MOP in the cytosol. L-Isoleucine:2-oxoglutarate aminotransferase (EC 2.6.1.42), encoded by NODE_1_1031258_1030212.